One subsystem of AGORA2 Streptococcus mitis 11 5, a genome-scale metabolic model of Streptococcus mitis 11 5, version 2.01: 11 reactions and 17 genes.

1. ATP:2-deoxy-5-hydroxymethylcytidine-5-diphosphate phosphotransferase
   2-Deoxy-5-hydroxymethylcytidine-5-diphosphate + ATP <-> 2-Deoxy-5-hydroxymethylcytidine-5-triphosphate + ADP  (cytosol)
   Genes: WP_004256710.1

2. dCMP deaminase irreversible
   dCMP + H2O + H+ -> dUMP + Ammonium  (cytosol)
   Genes: D064_RS16775

3. dCTP aminohydrolase (dUMP-forming)
   dCTP + 2 H2O -> dUMP + Ammonium + Diphosphate  (cytosol)
   Genes: D064_RS19900 or WP_004258677.1 or WP_000246097.1
   MetaNetX MNXR93919

4. Deoxycytidine Deaminase, EC 3.5.4.5
   Deoxycytidine + H2O + H+ -> Deoxyuridine + Ammonium  (cytosol)
   Genes: (D064_RS19900 or WP_004258677.1 or WP_000246097.1) or D064_RS16180
   Rhea 13436; KEGG R02485; MetaNetX MNXR97207

5. NAD dependent dihydoorotic acid dehydrogenase
   (S)-dihydroorotate + NAD+ -> H+ + NADH + Orotate  (cytosol)
   Genes: 1239792.3.241_11.peg or 1239792.3.242_10.peg

6. DUTP Diphosphatase, EC 3.6.1.-, 3.6.1.23, 3.6.1.9
   dUTP + H2O -> dUMP + H+ + Diphosphate  (cytosol)
   Genes: (D064_RS18175 or WP_004257643.1) or (WP_004257233.1 or D064_RS17590)
   Rhea 10251; KEGG R02100; MetaNetX MNXR97822

7. 5, 6-Dihydrouracil:NAD+ Oxidoreductase, EC 1.3.1.1
   5,6-dihydrouracil + NAD+ -> H+ + NADH + uracil  (cytosol)
   Genes: D064_RS17615 or WP_004257265.1
   MetaNetX MNXR5810

8. Pyrimidine-Nucleoside Phosphorylase (Uracil), EC 2.4.2.2, 2.4.2.3
   phosphate + Uridine <-> alpha-D-Ribose 1-phosphate + uracil  (cytosol)
   Genes: (WP_004258801.1 or D064_RS19890) or D064_RS19690
   Rhea 24391; KEGG R01876; MetaNetX MNXR103377

9. pyrimidine nucleoside phosphorylase cytosine, EC 2.4.2.2
   cytosine + alpha-D-Ribose 1-phosphate <-> Cytidine + phosphate  (cytosol)
   Genes: WP_004258801.1 or D064_RS19890
   MetaNetX MNXR4547

10. Cytidine Deaminase, EC 3.5.4.5
   Cytidine + H2O + H+ -> Ammonium + Uridine  (cytosol)
   Genes: (WP_000246097.1 or WP_004258677.1 or D064_RS19900) or D064_RS16180
   Rhea 16072; KEGG R01878; MetaNetX MNXR97039

11. 5, 6-Dihydrothymine:NAD+ Oxidoreductase, EC 1.3.1.1
   H+ + NADH + Thymine -> 5,6-dihydrothymine + NAD+  (cytosol)
   Genes: D064_RS17615 or WP_004257265.1
   KEGG R01414; MetaNetX MNXR105323

Genes: WP_004256710.1, WP_000246097.1, WP_004258677.1, D064_RS19900, D064_RS16180, D064_RS16775, 1239792.3.241_11.peg, 1239792.3.242_10.peg, D064_RS18175, WP_004257643.1, WP_004257233.1, D064_RS17590, WP_004258801.1, D064_RS19890, D064_RS19690, D064_RS17615, WP_004257265.1

Subsystem: Pyrimidine catabolism